Rectum.out.p_ctg.gfa.seq.fa.len.circular.fa.160 (ParkinsonLab/ChickenGIT_modeling): salinosporamide A biosynthesis
Organism: an organism or community that the file does not name
11 reactions and 3 genes.

- Phosphate + Adenosine ⇌ Adenine + Ribose 1-phosphate in the cytosol. Adenosine:phosphate alpha-D-ribosyltransferase (EC 2.4.2.1), encoded by Rectum_out_p_ctg_gfa_seq_fa_len_circular_364871_365668 or Rectum_out_p_ctg_gfa_seq_fa_len_circular_435691_436479.
- Phosphate + Deoxyadenosine ⇌ Adenine + deoxyribose-1-phosphate in the cytosol. Deoxyadenosine:orthophosphate ribosyltransferase (EC 2.4.2.1), encoded by Rectum_out_p_ctg_gfa_seq_fa_len_circular_364871_365668 or Rectum_out_p_ctg_gfa_seq_fa_len_circular_435691_436479.
- Phosphate + Deoxyguanosine ⇌ Guanine + deoxyribose-1-phosphate in the cytosol. Deoxyguanosine:orthophosphate ribosyltransferase (EC 2.4.2.2, 2.4.2.4), encoded by Rectum_out_p_ctg_gfa_seq_fa_len_circular_1667709_1668977 or Rectum_out_p_ctg_gfa_seq_fa_len_circular_364871_365668 or Rectum_out_p_ctg_gfa_seq_fa_len_circular_435691_436479.
- Phosphate + Guanosine ⇌ Ribose 1-phosphate + Guanine in the cytosol. guanosine:phosphate alpha-D-ribosyltransferase (EC 2.4.2.1), encoded by Rectum_out_p_ctg_gfa_seq_fa_len_circular_364871_365668 or Rectum_out_p_ctg_gfa_seq_fa_len_circular_435691_436479.
- Phosphate + Inosine ⇌ Ribose 1-phosphate + HYXN in the cytosol. inosine:phosphate alpha-D-ribosyltransferase (EC 2.4.2.1), encoded by Rectum_out_p_ctg_gfa_seq_fa_len_circular_364871_365668 or Rectum_out_p_ctg_gfa_seq_fa_len_circular_435691_436479.
- Phosphate + Deoxyinosine ⇌ HYXN + deoxyribose-1-phosphate in the cytosol. Deoxyinosine:orthophosphate ribosyltransferase (EC 2.4.2.2, 2.4.2.4), encoded by Rectum_out_p_ctg_gfa_seq_fa_len_circular_1667709_1668977 or Rectum_out_p_ctg_gfa_seq_fa_len_circular_364871_365668 or Rectum_out_p_ctg_gfa_seq_fa_len_circular_435691_436479.
- Phosphate + Deoxyuridine ⇌ Uracil + deoxyribose-1-phosphate in the cytosol. deoxyuridine:orthophosphate 2-deoxy-D-ribosyltransferase (EC 2.4.2.2, 2.4.2.4), encoded by Rectum_out_p_ctg_gfa_seq_fa_len_circular_1667709_1668977 or Rectum_out_p_ctg_gfa_seq_fa_len_circular_364871_365668 or Rectum_out_p_ctg_gfa_seq_fa_len_circular_435691_436479.
- Phosphate + Nebularine ⇌ Ribose 1-phosphate + Purine in the cytosol. purine-nucleoside:phosphate ribosyltransferase (EC 2.4.2.1), encoded by Rectum_out_p_ctg_gfa_seq_fa_len_circular_364871_365668 or Rectum_out_p_ctg_gfa_seq_fa_len_circular_435691_436479.
- Phosphate + N-Ribosylnicotinamide → H+ + Ribose 1-phosphate + Nicotinamide in the cytosol. N-Ribosylnicotinamide:orthophosphate ribosyltransferase (EC 2.4.2.1), encoded by Rectum_out_p_ctg_gfa_seq_fa_len_circular_364871_365668 or Rectum_out_p_ctg_gfa_seq_fa_len_circular_435691_436479.
- Phosphate + Nicotinate D-ribonucleoside → H+ + Ribose 1-phosphate + Niacin in the cytosol. Nicotinate D-ribonucleoside:orthophosphate ribosyltransferase (EC 2.4.2.1), encoded by Rectum_out_p_ctg_gfa_seq_fa_len_circular_364871_365668 or Rectum_out_p_ctg_gfa_seq_fa_len_circular_435691_436479.
- Phosphate + Xanthosine → Ribose 1-phosphate + XAN in the cytosol. Xanthosine:orthophosphate ribosyltransferase (EC 2.4.2.1), encoded by Rectum_out_p_ctg_gfa_seq_fa_len_circular_364871_365668 or Rectum_out_p_ctg_gfa_seq_fa_len_circular_435691_436479.